One subsystem of filtered-Reactions.tbl (DriesClose/Validation-PaRMMoSaHN), a genome-scale metabolic model of an organism or community that the file does not name: 18 reactions and 1 gene.

1. Tryptamine:oxygen oxidoreductase(deaminating)(flavin-containing), EC 1.4.3.4, 1.4.3.9
   H2O + O2 + Tryptamine => NH3 + H2O2 + Indoleacetaldehyde  (cytosol)
   Genes: EABAIN_01290

2. Tyramine:oxygen oxidoreductase(deaminating)(flavin-containing), EC 1.4.3.4, 1.4.3.9
   H2O + O2 + Tyramine => NH3 + H2O2 + 4-Hydroxyphenylacetaldehyde  (cytosol)
   Genes: EABAIN_01290

3. Aminoacetone:oxygen oxidoreductase(deaminating)(flavin-containing), EC 1.4.3.4, 1.4.3.9
   H2O + O2 + Aminoacetone => NH3 + H2O2 + 2-Oxopropanal  (cytosol)
   Genes: EABAIN_01290

4. 4-[(1R)-2-Amino-1-hydroxyethyl]-1,2-benzenediol:oxygen oxidoreductase(deaminating)(flavin-containing), EC 1.4.3.4, 1.4.3.9
   H2O + O2 + Arterenol => NH3 + H2O2 + 3,4-Dihydroxymandelaldehyde  (cytosol)
   Genes: EABAIN_01290

5. Phenethylamine:oxygen oxidoreductase (deaminating), EC 1.4.3.4, 1.4.3.9
   H2O + O2 + Phenethylamine => NH3 + H2O2 + alpha-Tolualdehyde  (cytosol)
   Genes: EABAIN_01290

6. 5-Hydroxytryptamine:oxygen oxidoreductase(deaminating)(flavin-containing), EC 1.4.3.4, 1.4.3.9
   H2O + O2 + Serotonin => NH3 + H2O2 + 5-Hydroxyindoleacetaldehyde  (cytosol)
   Genes: EABAIN_01290

7. 4-[(1R)-1-Hydroxy-2-(methylamino)ethyl]-1,2-benzenediol:oxygen oxidoreductase(deaminating)(flavin-containing), EC 1.4.3.4, 1.4.3.9
   H2O + O2 + L-Adrenaline => H2O2 + Methanamine + 3,4-Dihydroxymandelaldehyde  (cytosol)
   Genes: EABAIN_01290

8. N-Acetylputrescine:oxygen oxidoreductase(deaminating)(flavin-containing), EC 1.4.3.4, 1.4.3.9
   H2O + O2 + N-Acetylputrescine => NH3 + H2O2 + N4-Acetylaminobutanal  (cytosol)
   Genes: EABAIN_01290

9. 4-(2-Aminoethyl)-1,2-benzenediol:oxygen oxidoreductase(deaminating)(flavin-containing), EC 1.4.3.4, 1.4.3.9
   H2O + O2 + Dopamine => NH3 + H2O2 + Protocatechuatealdehyde  (cytosol)
   Genes: EABAIN_01290

10. N-Methylhistamine:oxygen oxidoreductase (deaminating) (copper-containing), EC 1.4.3.4, 1.4.3.9
   H2O + O2 + 3-Methylhistamine => NH3 + H2O2 + Methylimidazoleacetaldehyde  (cytosol)
   Genes: EABAIN_01290

11. 3-Methoxytyramine:oxygen oxidoreductase (deaminating) (copper-containing), EC 1.4.3.4, 1.4.3.9
   H2O + O2 + 3-Methoxytyramine => NH3 + H2O2 + 3-Methoxy-4-hydroxyphenylacetaldehyde  (cytosol)
   Genes: EABAIN_01290

12. L-Normetanephrine:oxygen oxidoreductase (deaminating) (copper-containing), EC 1.4.3.4, 1.4.3.9
   H2O + O2 + L-Normetanephrine => NH3 + H2O2 + 3-Methoxy-4-hydroxyphenylglycolaldehyde  (cytosol)
   Genes: EABAIN_01290

13. L-Metanephrine:oxygen oxidoreductase (deaminating) (flavin-containing), EC 1.4.3.4, 1.4.3.9
   H2O + O2 + L-Metanephrine => H2O2 + Methanamine + 3-Methoxy-4-hydroxyphenylglycolaldehyde  (cytosol)
   Genes: EABAIN_01290

14. 3-Hydroxykynurenamine:oxygen oxidoreductase(deaminating)(flavin-containing), EC 1.4.3.4, 1.4.3.9
   O2 + 3-Hydroxykynurenamine => NH3 + H2O2 + Quinoline-4,8-diol  (cytosol)
   Genes: EABAIN_01290

15. 5-Hydroxykynurenamine:oxygen oxidoreductase(deaminating)(flavin-containing), EC 1.4.3.4, 1.4.3.9
   O2 + 5-Hydroxykynurenamine => NH3 + H2O2 + Quinoline-4,6-diol  (cytosol)
   Genes: EABAIN_01290

16. didemethylcitalopram:oxygen oxidoreductase(deaminating)(flavin-containing), EC 1.4.3.4, 1.4.3.9
   H2O + O2 + Didemethylcitalopram => NH3 + H2O2 + Citalopram aldehyde  (cytosol)
   Genes: EABAIN_01290

17. Citalopram:oxygen oxidoreductase(deaminating)(flavin-containing), EC 1.4.3.4, 1.4.3.9
   H2O + O2 + Citalopram => H2O2 + Citalopram aldehyde + (CH3)2NH  (cytosol)
   Genes: EABAIN_01290

18. Demethylcitalopram:oxygen oxidoreductase(deaminating)(flavin-containing), EC 1.4.3.4, 1.4.3.9
   H2O + O2 + Demethylcitalopram => H2O2 + Methanamine + Citalopram aldehyde  (cytosol)
   Genes: EABAIN_01290

Subsystem: melatonin degradation II